One subsystem of AGORA2 Lactobacillus paracasei subsp paracasei Lpp225, a genome-scale metabolic model of Lactobacillus paracasei subsp paracasei Lpp225, version 2.01: 168 reactions and 182 genes (part 2 of 2).
Reactions are grouped by the subsystem they have in other AGORA2 strains.

reaction | equation | compartment | EC | gene rule | PMID
Glycine Reversible Transport via Proton Symport | Glycine [extracellular] + H+ [extracellular] <-> Glycine [cytoplasm] + H+ [cytoplasm] | several | - | 1256225.3.1403_7.peg | -
H2O Transport via Diffusion | H2O [extracellular] <-> H2O [cytoplasm] | several | - | - | -
Heme transport via ABC system | ATP [cytoplasm] + H2O [cytoplasm] + Protoheme [extracellular] -> ADP [cytoplasm] + H+ [cytoplasm] + Protoheme [cytoplasm] + phosphate [cytoplasm] | several | 3.6.3.41 | - | -
hexanesulfonate transport via ABC system | ATP [cytoplasm] + H2O [cytoplasm] + hexanesulfonate [extracellular] -> ADP [cytoplasm] + H+ [cytoplasm] + hexanesulfonate [cytoplasm] + phosphate [cytoplasm] | several | - | unknown gene and LPP225_RS04325 and LPP225_RS04320 | -
Mercury (Hg+2) ABC transporter | ATP [cytoplasm] + H2O [cytoplasm] + Hg2+ [cytoplasm] -> ADP [cytoplasm] + H+ [cytoplasm] + Hg2+ [extracellular] + phosphate [cytoplasm] | several | - | LPP225_RS10180 or LPP225_RS08355 or LPP225_RS01505 | -
Transport of L-Histidine by Y+ Transporter | L-histidine [cytoplasm] <-> L-histidine [extracellular] | several | - | 1256225.3.2572_16.peg | -
Hydroxymethylpyrimidine transport via ABC | 4-Amino-5-hydroxymethyl-2-methylpyrimidine [extracellular] + ATP [cytoplasm] + H2O [cytoplasm] -> 4-Amino-5-hydroxymethyl-2-methylpyrimidine [cytoplasm] + ADP [cytoplasm] + H+ [cytoplasm] + phosphate [cytoplasm] | several | - | 1256225.3.2371_28.peg or 1256225.3.2372_29.peg or 1256225.3.2373_26.peg | -
L-isoleucine transport via ABC system | ATP [cytoplasm] + H2O [cytoplasm] + L-isoleucine [extracellular] -> ADP [cytoplasm] + H+ [cytoplasm] + L-isoleucine [cytoplasm] + phosphate [cytoplasm] | several | - | 1256225.3.2419_24.peg or 1256225.3.2420_25.peg or 1256225.3.2421_26.peg or 1256225.3.2422_23.peg or 1256225.3.2423_22.peg | -
L-isoleucine reversible transport via proton symport | H+ [extracellular] + L-isoleucine [extracellular] <-> H+ [cytoplasm] + L-isoleucine [cytoplasm] | several | - | LPP225_RS00345 or LPP225_RS06625 | -
Transport of L-Isoleucine  via Sodium Symport | L-isoleucine [extracellular] + Sodium [extracellular] -> L-isoleucine [cytoplasm] + Sodium [cytoplasm] | several | - | 1256225.3.1575_27.peg | -
Transport of Inositol via Proton Symport | H+ [extracellular] + myo-inositol [extracellular] <-> H+ [cytoplasm] + myo-inositol [cytoplasm] | several | 2.6.1.42 | LPP225_RS10110 | -
Inulin import through ABC transport system | ATP [cytoplasm] + H2O [cytoplasm] + Chicory inulin [extracellular] -> ADP [cytoplasm] + H+ [cytoplasm] + Chicory inulin [cytoplasm] + phosphate [cytoplasm] | several | - | - | -
isethionate transport via ABC system | ATP [cytoplasm] + H2O [cytoplasm] + Isethionic acid [extracellular] -> ADP [cytoplasm] + H+ [cytoplasm] + Isethionic acid [cytoplasm] + phosphate [cytoplasm] | several | - | LPP225_RS04320 and unknown gene and LPP225_RS04325 | -
Lactose transport via PEP:Pyr PTS | Lactose [extracellular] + Phosphoenolpyruvate [cytoplasm] -> Lactose 6-phosphate [cytoplasm] + Pyruvate [cytoplasm] | several | 2.8.3.1 | LPP225_RS08210 or LPP225_RS08200 or LPP225_RS08210 | -
L-cysteate transport via ABC system | L-cysteate(1-) [extracellular] + ATP [cytoplasm] + H2O [cytoplasm] -> L-cysteate(1-) [cytoplasm] + ADP [cytoplasm] + H+ [cytoplasm] + phosphate [cytoplasm] | several | - | LPP225_RS04325 and unknown gene and LPP225_RS04320 | -
L-leucine transport via ABC system | ATP [cytoplasm] + H2O [cytoplasm] + L-leucine [extracellular] -> ADP [cytoplasm] + H+ [cytoplasm] + L-leucine [cytoplasm] + phosphate [cytoplasm] | several | - | 1256225.3.2419_24.peg or 1256225.3.2420_25.peg or 1256225.3.2421_26.peg or 1256225.3.2422_23.peg or 1256225.3.2423_22.peg | -
L-leucine reversible transport via proton symport | H+ [extracellular] + L-leucine [extracellular] <-> H+ [cytoplasm] + L-leucine [cytoplasm] | several | - | LPP225_RS06625 or LPP225_RS00345 | -
Transport of L-Leucine via Sodium Symport | L-leucine [extracellular] + Sodium [extracellular] -> L-leucine [cytoplasm] + Sodium [cytoplasm] | several | - | 1256225.3.1575_27.peg | -
L-lysine reversible transport via proton symport | H+ [extracellular] + L-lysine [extracellular] <-> H+ [cytoplasm] + L-lysine [cytoplasm] | several | - | 1256225.3.2532_25.peg | -
L-Lactate Reversible Transport via Proton Symport | H+ [extracellular] + L-lactate [extracellular] <-> H+ [cytoplasm] + L-lactate [cytoplasm] | several | - | - | -
maltohexaose transport via ABC system | ATP [cytoplasm] + H2O [cytoplasm] + Maltohexaose [extracellular] -> ADP [cytoplasm] + H+ [cytoplasm] + Maltohexaose [cytoplasm] + phosphate [cytoplasm] | several | - | LPP225_RS07235 | -
Maltotriose transport via ABC system | ATP [cytoplasm] + H2O [cytoplasm] + maltotriose [extracellular] -> ADP [cytoplasm] + H+ [cytoplasm] + maltotriose [cytoplasm] + phosphate [cytoplasm] | several | 3.6.3 | unknown genes and LPP225_RS07235 | -
maltose transport via ABC system | ATP [cytoplasm] + H2O [cytoplasm] + Maltose [extracellular] -> ADP [cytoplasm] + H+ [cytoplasm] + Maltose [cytoplasm] + phosphate [cytoplasm] | several | 3.6.3.19 | LPP225_RS07235 or LPP225_RS07205 or LPP225_RS0115055 or LPP225_RS07235 | -
maltose transport via PEP:Pyr PTS | Maltose [extracellular] + Phosphoenolpyruvate [cytoplasm] -> Maltose 6-phosphate [cytoplasm] + Pyruvate [cytoplasm] | several | - | LPP225_RS11230 and LPP225_RS10105 and LPP225_RS11230 and unknown gene | -
mannotriose transport via ABC transporter | ATP [cytoplasm] + H2O [cytoplasm] + mannotriose (beta-1,4) [extracellular] -> ADP [cytoplasm] + H+ [cytoplasm] + mannotriose (beta-1,4) [cytoplasm] + phosphate [cytoplasm] | several | - | - | -
D-mannose transport via PEP:Pyr PTS | D-Mannose [extracellular] + Phosphoenolpyruvate [cytoplasm] -> D-Mannose 6-phosphate [cytoplasm] + Pyruvate [cytoplasm] | several | - | LPP225_RS03500 or LPP225_RS03765 or LPP225_RS03675 or LPP225_RS02390 or LPP225_RS03545 or (unknown gene and (LPP225_RS11430 or LPP225_RS03495 or LPP225_RS02385 or LPP225_RS01450 or LPP225_RS03730) and (LPP225_RS03665 or LPP225_RS02380) and LPP225_RS10105 and (LPP225_RS02380 or LPP225_RS10735 or LPP225_RS03665)) | -
Melibiose transport in via symport, reversible | H+ [extracellular] + Melibiose [extracellular] <-> H+ [cytoplasm] + Melibiose [cytoplasm] | several | - | LPP225_RS01235 | -
L-methionyl-L-alanine transport via ABC system | ATP [cytoplasm] + H2O [cytoplasm] + L-methionyl-L-alanine [extracellular] -> ADP [cytoplasm] + H+ [cytoplasm] + L-methionyl-L-alanine [cytoplasm] + phosphate [cytoplasm] | several | - | LPP225_RS06590 or LPP225_RS04810 or LPP225_RS09595 or LPP225_RS04820 or LPP225_RS09610 or LPP225_RS06580 or LPP225_RS09600 or LPP225_RS06585 or LPP225_RS04805 or LPP225_RS04825 or LPP225_RS12085 or LPP225_RS09620 or LPP225_RS06570 or LPP225_RS05595 or LPP225_RS03015 or LPP225_RS06965 | -
D-methionine transport via ABC system | ATP [cytoplasm] + H2O [cytoplasm] + D-Methionine [extracellular] -> ADP [cytoplasm] + H+ [cytoplasm] + D-Methionine [cytoplasm] + phosphate [cytoplasm] | several | - | (LPP225_RS10775 or LPP225_RS03355 or LPP225_RS03360) and LPP225_RS03370 and unknown gene | -
L-methionine S-oxide transport via ABC system | ATP [cytoplasm] + H2O [cytoplasm] + L-Methionine Sulfoxide [extracellular] -> ADP [cytoplasm] + H+ [cytoplasm] + L-Methionine Sulfoxide [cytoplasm] + phosphate [cytoplasm] | several | - | LPP225_RS03370 and (LPP225_RS03360 or LPP225_RS03355 or LPP225_RS10775) and unknown gene | -
L-methionine R-oxide transport via ABC system | ATP [cytoplasm] + H2O [cytoplasm] + L-methionine-R-sulfoxide [extracellular] -> ADP [cytoplasm] + H+ [cytoplasm] + L-methionine-R-sulfoxide [cytoplasm] + phosphate [cytoplasm] | several | - | unknown gene and LPP225_RS03370 and (LPP225_RS03355 or LPP225_RS10775 or LPP225_RS03360) | -
L-methionine transport via ABC system | ATP [cytoplasm] + H2O [cytoplasm] + L-methionine [extracellular] -> ADP [cytoplasm] + H+ [cytoplasm] + L-methionine [cytoplasm] + phosphate [cytoplasm] | several | - | 1256225.3.1272_23.peg or 1256225.3.2197_28.peg or 1256225.3.2198_27.peg or 1256225.3.2199_26.peg or 1256225.3.2294_24.peg or 1256225.3.2295_23.peg or 1256225.3.2296_25.peg or 1256225.3.2299_25.peg or 1256225.3.613_25.peg | -
Menaquinone secretion (menaquinone 7) | Menaquinone 7 [extracellular] -> Menaquinone 7 [cytoplasm] | several | - | - | -
mannitol transport via PEP:Pyr PTS | D-Mannitol [extracellular] + Phosphoenolpyruvate [cytoplasm] -> D-Mannitol 1-phosphate [cytoplasm] + Pyruvate [cytoplasm] | several | - | (LPP225_RS08680 or LPP225_RS10635) and unknown gene and LPP225_RS10105 and (LPP225_RS10635 or LPP225_RS08680) and LPP225_RS08690 | -
manganese transport via ABC system | ATP [cytoplasm] + H2O [cytoplasm] + Mn2+ [extracellular] -> ADP [cytoplasm] + H+ [cytoplasm] + Mn2+ [cytoplasm] + phosphate [cytoplasm] | several | 3.6.3.35 | LPP225_RS04190 and LPP225_RS04195 and unknown gene and LPP225_RS04200 | -
manganese transport in via proton symport | H+ [extracellular] + Mn2+ [extracellular] -> H+ [cytoplasm] + Mn2+ [cytoplasm] | several | - | LPP225_RS04150 or LPP225_RS09905 or LPP225_RS08485 | -
MOPS transport via ABC system | ATP [cytoplasm] + H2O [cytoplasm] + 3-(n-Morpholino)Propanesulfonic Acid [extracellular] -> ADP [cytoplasm] + H+ [cytoplasm] + 3-(n-Morpholino)Propanesulfonic Acid [cytoplasm] + phosphate [cytoplasm] | several | - | LPP225_RS04325 and unknown gene and LPP225_RS04320 | -
methanesulfonate transport via ABC system (periplasm) | ATP [cytoplasm] + H2O [cytoplasm] + methanesulfonate [extracellular] -> ADP [cytoplasm] + H+ [cytoplasm] + methanesulfonate [cytoplasm] + phosphate [cytoplasm] | several | - | LPP225_RS04320 and unknown gene and LPP225_RS04325 | -
Transport of Thf, Extracellular | 5-Methyltetrahydrofolate [cytoplasm] -> 5-Methyltetrahydrofolate [extracellular] | several | - | - | -
Nicotinic acid transport by proton symport reversible | H+ [cytoplasm] + Nicotinate [cytoplasm] <-> H+ [extracellular] + Nicotinate [extracellular] | several | - | - | -
Sodium Proton Antiporter (H:Na Is 1:1) | H+ [extracellular] + Sodium [cytoplasm] <-> H+ [cytoplasm] + Sodium [extracellular] | several | - | WP_003574098.1 or LPP225_RS02170 or ((WP_003574098.1 or LPP225_RS02170) and unknown gene) | -
Nicotinamide transport by proton symport reversible | H+ [cytoplasm] + Nicotinamide [cytoplasm] <-> H+ [extracellular] + Nicotinamide [extracellular] | several | - | - | -
Transport of Ammonium ion | Ammonium [extracellular] <-> Ammonium [cytoplasm] | several | 3.2.1.18 | - | -
O2 transport in via diffusion | O2 [extracellular] -> O2 [cytoplasm] | several | - | - | -
Octadecanoate transport via proton symport | H+ [extracellular] + octadecanoate (n-C18:0) [extracellular] -> H+ [cytoplasm] + octadecanoate (n-C18:0) [cytoplasm] | several | - | - | -
Oxalate secretion by diffusion | oxalate(2-) [cytoplasm] -> oxalate(2-) [extracellular] | several | - | - | -
Lead (Pb+2) ABC transporter | ATP [cytoplasm] + H2O [cytoplasm] + Lead [cytoplasm] -> ADP [cytoplasm] + H+ [cytoplasm] + Lead [extracellular] + phosphate [cytoplasm] | several | - | LPP225_RS10180 or LPP225_RS08355 or LPP225_RS01505 | -
L-phenylalanine reversible transport via proton symport | H+ [extracellular] + L-phenylalanine [extracellular] <-> H+ [cytoplasm] + L-phenylalanine [cytoplasm] | several | - | - | -
phosphate transport via ABC system | ATP [cytoplasm] + H2O [cytoplasm] + phosphate [extracellular] -> ADP [cytoplasm] + H+ [cytoplasm] + 2 phosphate [cytoplasm] | several | 3.6.3.27 | LPP225_RS05305 and (LPP225_RS05315 or LPP225_RS12450) and (LPP225_RS05300 or LPP225_RS05295) and LPP225_RS05310 | -
Pantothenate transport via ECF transporter | ATP [cytoplasm] + H2O [cytoplasm] + (R)-Pantothenate [extracellular] -> ADP [cytoplasm] + H+ [cytoplasm] + phosphate [cytoplasm] + (R)-Pantothenate [cytoplasm] | several | - | - | -
L-proline transport via ABC system | ATP [cytoplasm] + H2O [cytoplasm] + L-proline [extracellular] -> ADP [cytoplasm] + H+ [cytoplasm] + phosphate [cytoplasm] + L-proline [cytoplasm] | several | - | LPP225_RS11595 or LPP225_RS11590 | -
Putrescine-ABC transport | ATP [cytoplasm] + H2O [cytoplasm] + Putrescine [extracellular] -> ADP [cytoplasm] + H+ [cytoplasm] + phosphate [cytoplasm] + Putrescine [cytoplasm] | several | 3.6.3.31 | unknown gene and LPP225_RS07320 and LPP225_RS07315 and unknown gene and LPP225_RS07305 and LPP225_RS07310 and unknown gene | -
Pyridoxamine transport via ECF transporter | ATP [cytoplasm] + H2O [cytoplasm] + Pyridoxamine [extracellular] -> ADP [cytoplasm] + H+ [cytoplasm] + phosphate [cytoplasm] + Pyridoxamine [cytoplasm] | several | - | - | -
Pyridoxine transport via ECF transporter | ATP [cytoplasm] + H2O [cytoplasm] + Pyridoxine [extracellular] -> ADP [cytoplasm] + H+ [cytoplasm] + phosphate [cytoplasm] + Pyridoxine [cytoplasm] | several | - | 1256225.3.2595_17.peg | -
Pyridoxal transport via ECF transporter | ATP [cytoplasm] + H2O [cytoplasm] + Pyridoxal [extracellular] -> ADP [cytoplasm] + H+ [cytoplasm] + phosphate [cytoplasm] + Pyridoxal [cytoplasm] | several | - | - | -
Ubiquinone-8 uptake via ABC transporter | ATP [cytoplasm] + H2O [cytoplasm] + Ubiquinone-8 [extracellular] -> ADP [cytoplasm] + H+ [cytoplasm] + phosphate [cytoplasm] + Ubiquinone-8 [cytoplasm] | several | - | - | -
riboflavin transport in via proton symport reversible | H+ [extracellular] + Riboflavin [extracellular] <-> H+ [cytoplasm] + Riboflavin [cytoplasm] | several | - | - | -
Riboflavin Transport (ATP Dependent) | ATP [cytoplasm] + H2O [cytoplasm] + Riboflavin [extracellular] -> ADP [cytoplasm] + H+ [cytoplasm] + phosphate [cytoplasm] + Riboflavin [cytoplasm] | several | - | 1256225.3.156.peg | -
salicin transport via PEP:Pyr PTS | Phosphoenolpyruvate [cytoplasm] + Salicin [extracellular] -> Pyruvate [cytoplasm] + Salicin 6-phosphate [cytoplasm] | several | - | (LPP225_RS09350 or LPP225_RS00115) and unknown gene and (LPP225_RS00115 or LPP225_RS09350) and (LPP225_RS00115 or LPP225_RS09350) and LPP225_RS10105 | -
D sorbitol transport via PEPPyr PTS | Phosphoenolpyruvate [cytoplasm] + D-glucitol [extracellular] -> Pyruvate [cytoplasm] + D-Sorbitol 6-phosphate [cytoplasm] | several | - | LPP225_RS06010 and LPP225_RS10105 and LPP225_RS06005 and LPP225_RS06015 and unknown gene | -
L-serine reversible transport via proton symport | H+ [extracellular] + L-serine [extracellular] <-> H+ [cytoplasm] + L-serine [cytoplasm] | several | - | LPP225_RS07425 | -
sulfate transport in via proton symport | H+ [extracellular] + sulfate [extracellular] <-> H+ [cytoplasm] + sulfate [cytoplasm] | several | - | - | -
spermidine transport via ABC system | ATP [cytoplasm] + H2O [cytoplasm] + Spermidine [extracellular] -> ADP [cytoplasm] + H+ [cytoplasm] + phosphate [cytoplasm] + Spermidine [cytoplasm] | several | 3.6.3.31 | unknown gene and LPP225_RS07320 and LPP225_RS07315 and LPP225_RS07310 and LPP225_RS07305 and unknown genes | -
stachyose transport via ABC system (import) | ATP [cytoplasm] + H2O [cytoplasm] + Stachyose [extracellular] -> ADP [cytoplasm] + H+ [cytoplasm] + phosphate [cytoplasm] + Stachyose [cytoplasm] | several | - | - | -
succinate transport via proton symport | H+ [extracellular] + Succinate [extracellular] <-> H+ [cytoplasm] + Succinate [cytoplasm] | several | - | - | -
sucrose transport via PEP:Pyr PTS | Phosphoenolpyruvate [cytoplasm] + Sucrose [extracellular] -> Pyruvate [cytoplasm] + Sucrose 6-phosphate [cytoplasm] | several | 2.7.1.69 | LPP225_RS06440 and LPP225_RS10105 and unknown gene and LPP225_RS06440 | -
sulfoacetate transport via ABC system | ATP [cytoplasm] + H2O [cytoplasm] + sulfoacetate [extracellular] -> ADP [cytoplasm] + H+ [cytoplasm] + phosphate [cytoplasm] + sulfoacetate [cytoplasm] | several | - | LPP225_RS04320 and unknown gene and LPP225_RS04325 | -
D-Tagatose transport via ABC system | ATP [cytoplasm] + H2O [cytoplasm] + D-tagatose [extracellular] -> ADP [cytoplasm] + H+ [cytoplasm] + phosphate [cytoplasm] + D-tagatose [cytoplasm] | several | - | - | -
taurine transport via ABC system | ATP [cytoplasm] + H2O [cytoplasm] + Taurine [extracellular] -> ADP [cytoplasm] + H+ [cytoplasm] + phosphate [cytoplasm] + Taurine [cytoplasm] | several | 3.6.3.36 | (LPP225_RS04325 and unknown gene and LPP225_RS04320) or LPP225_RS04305 | -
Tetrahydrofolate secretion | 5,6,7,8-Tetrahydrofolate [cytoplasm] -> 5,6,7,8-Tetrahydrofolate [extracellular] | several | - | - | -
thiamine transport via ABC system | ATP [cytoplasm] + H2O [cytoplasm] + Thiamin [extracellular] -> ADP [cytoplasm] + H+ [cytoplasm] + phosphate [cytoplasm] + Thiamin [cytoplasm] | several | - | 1256225.3.765.peg | -
Thiamine Transport in via Proton Antiport | H+ [cytoplasm] + Thiamin [extracellular] <-> H+ [extracellular] + Thiamin [cytoplasm] | several | - | LPP225_RS06465 | -
L-threonine reversible transport via proton symport | H+ [extracellular] + L-threonine [extracellular] <-> H+ [cytoplasm] + L-threonine [cytoplasm] | several | - | - | -
trehalose transport via PEP:Pyr PTS | Phosphoenolpyruvate [cytoplasm] + Trehalose [extracellular] -> Pyruvate [cytoplasm] + alpha,alpha-Trehalose 6-phosphate [cytoplasm] | several | 2.7.1.69 | unknown gene and LPP225_RS10105 and LPP225_RS02105 and LPP225_RS02105 | -
L-tryptophan reversible transport via proton symport | H+ [extracellular] + L-tryptophan [extracellular] <-> H+ [cytoplasm] + L-tryptophan [cytoplasm] | several | - | - | -
L-tyrosine reversible transport via proton symport | H+ [extracellular] + L-tyrosine [extracellular] <-> H+ [cytoplasm] + L-tyrosine [cytoplasm] | several | - | - | -
uracil transport in via proton symport | H+ [extracellular] + uracil [extracellular] -> H+ [cytoplasm] + uracil [cytoplasm] | several | - | LPP225_RS06465 or LPP225_RS13215 | -
Urea Transport via Facilitate Diffusion | Urea [extracellular] <-> Urea [cytoplasm] | several | - | - | -
L-valine transport via ABC system | ATP [cytoplasm] + H2O [cytoplasm] + L-valine [extracellular] -> ADP [cytoplasm] + H+ [cytoplasm] + phosphate [cytoplasm] + L-valine [cytoplasm] | several | - | 1256225.3.2419_24.peg or 1256225.3.2420_25.peg or 1256225.3.2421_26.peg or 1256225.3.2422_23.peg or 1256225.3.2423_22.peg | -
L-valine reversible transport via proton symport | H+ [extracellular] + L-valine [extracellular] <-> H+ [cytoplasm] + L-valine [cytoplasm] | several | - | LPP225_RS06625 or LPP225_RS00345 | -
L-Valine Transport in via Sodium Symport | Sodium [extracellular] + L-valine [extracellular] -> Sodium [cytoplasm] + L-valine [cytoplasm] | several | - | 1256225.3.1575_27.peg | -
xanthine transport in via proton symport | H+ [extracellular] + Xanthine [extracellular] -> H+ [cytoplasm] + Xanthine [cytoplasm] | several | - | 1256225.3.2895.peg | -
D-Xylose Reversible Transport | aldehydo-D-xylose [extracellular] <-> aldehydo-D-xylose [cytoplasm] | several | - | LPP225_RS00200 | -
Major Facilitator(MFS) TCDB:2.A.1.14.6 | Chloride [extracellular] <-> Chloride [cytoplasm] | several | - | - | -
Copper transport via ABC system | ATP [cytoplasm] + Cu2+ [extracellular] + H2O [cytoplasm] -> ADP [cytoplasm] + Cu2+ [cytoplasm] + H+ [cytoplasm] + phosphate [cytoplasm] | several | 3.6.3.4 | LPP225_RS10180 or LPP225_RS08355 or WP_016387959.1 or LPP225_RS01505 | -
Copper export via ATPase | ATP [cytoplasm] + Cu2+ [cytoplasm] + H2O [cytoplasm] -> ADP [cytoplasm] + Cu2+ [extracellular] + H+ [cytoplasm] + phosphate [cytoplasm] | several | 3.6.3, 3.6.3.4 | LPP225_RS10180 or LPP225_RS08355 or WP_016387959.1 or LPP225_RS01505 | -
Folate Transport by ABCa11 | ATP [cytoplasm] + Folate [cytoplasm] + H2O [cytoplasm] -> ADP [cytoplasm] + Folate [extracellular] + H+ [cytoplasm] + phosphate [cytoplasm] | several | - | 1256225.3.1020_25.peg | -
Folate transport via ECF transporter | ATP [cytoplasm] + Folate [extracellular] + H2O [cytoplasm] -> ADP [cytoplasm] + Folate [cytoplasm] + H+ [cytoplasm] + phosphate [cytoplasm] | several | - | - | -
Folate secretion | Folate [cytoplasm] -> Folate [extracellular] | several | - | - | -
magnesium transport via ABC system | ATP [cytoplasm] + H2O [cytoplasm] + magnesium [extracellular] -> ADP [cytoplasm] + H+ [cytoplasm] + magnesium [cytoplasm] + phosphate [cytoplasm] | several | 3.6.3.2 | - | -
magnesium transport in/out via permease (no H+) | magnesium [cytoplasm] <-> magnesium [extracellular] | several | - | WP_003564155.1 or LPP225_RS08495 or LPP225_RS07870 or LPP225_RS05435 | -
D-ribose transport out via ABC system | ATP [cytoplasm] + H2O [cytoplasm] + D-ribose [cytoplasm] -> ADP [cytoplasm] + H+ [cytoplasm] + phosphate [cytoplasm] + D-ribose [extracellular] | several | - | (LPP225_RS03090 or LPP225_RS05975) and (LPP225_RS05980 or LPP225_RS03095) and LPP225_RS03085 and (LPP225_RS03100 or LPP225_RS05985) | -
D-ribose transport via ABC system | ATP [cytoplasm] + H2O [cytoplasm] + D-ribose [extracellular] -> ADP [cytoplasm] + H+ [cytoplasm] + phosphate [cytoplasm] + D-ribose [cytoplasm] | several | 3.6.3.17 | (LPP225_RS05975 or LPP225_RS03090) and (LPP225_RS03095 or LPP225_RS05980) and LPP225_RS03085 and (LPP225_RS05985 or LPP225_RS03100) | -

Subsystem: Transport, extracellular